Gut microbiome atlas model msp_0062: Glycine, serine and threonine metabolism
Organism: Odoribacter splanchnicus (metagenomic species pangenome msp_0062)
24 reactions.
The model file names no subsystems; reactions are grouped by the subsystem or pathway that their identifiers have in BiGG, VMH, KEGG or MetaCyc, so a group may be only a fragment of its pathway.

1. Succinyl-CoA:glycine C-succinyl-transferase(decarboxylating), EC 2.3.1.29, 2.3.1.37
   CoA + L-2-Amino-acetoacetate => Acetyl-CoA + Glycine  (cytosol)

2. Glycine:2-oxoglutarate aminotransferase, EC 2.6.1.4
   2-Oxoglutarate + Glycine <=> L-Glutamate + Glyoxalate  (cytosol)

3. 3-Phosphoserine:2-oxoglutarate aminotransferase, EC 2.6.1.52
   2-Oxoglutarate + phosphoserine <=> L-Glutamate + 3-Phosphonooxypyruvate  (cytosol)

4. 3-Phospho-D-glycerate:NAD+ 2-oxidoreductase, EC 1.1.1.95
   NADH + H+ + 3-Phosphonooxypyruvate => NAD + 3-Phosphoglycerate  (cytosol)

5. L-Serine:glyoxylate aminotransferase, EC 2.6.1.45
   Glyoxalate + L-Serine <=> Glycine + Hydroxypyruvate  (cytosol)

6. L-Threonine acetaldehyde-lyase, EC 4.1.2.5
   Glycine + Acetaldehyde => L-Threonine  (cytosol)

7. L-threonine ammonia-lyase, EC 4.3.1.19
   L-Threonine => NH3 + 2-Oxobutyrate  (cytosol)

8. L-Cystathionine Lysteine-lyase (deaminating), EC 4.4.1.1
   H2O + Cystathionine <=> NH3 + L-Cysteine + 2-Oxobutyrate  (cytosol)

9. 5,10-Methylenetetrahydrofolate:glycine hydroxymethyltransferase, EC 2.1.2.1
   H2O + Glycine + 5-10-Methylenetetrahydrofolate <=> L-Serine + Tetrahydrofolate  (cytosol)

10. L-serine ammonia-lyase, EC 4.2.1.13, 4.3.1.15, 4.3.1.17, 4.3.1.19
   L-Serine => NH3 + Pyruvate  (cytosol)

11. L-Serine:pyruvate aminotransferase, EC 2.6.1.51
   Pyruvate + L-Serine <=> L-Alanine + Hydroxypyruvate  (cytosol)

12. L-Serine hydro-lyase (adding indoleglycerol-phosphate), EC 4.2.1.20
   L-Serine + Indoleglycerol phosphate => H2O + L-Tryptophan + Glyceraldehyde3-phosphate  (cytosol)

13. CDPdiacylglycerol:L-serine 3-O-phosphatidyltransferase, EC 2.7.8.8
   L-Serine + CDP-diacylglycerol => CMP + H+ + ps_BS  (cytosol)

14. S-aminomethyldihydrolipoylprotein:(6S)-tetrahydrofolate, EC 2.1.2.10
   Tetrahydrofolate + S-Aminomethyldihydrolipoylprotein <=> NH3 + 5-10-Methylenetetrahydrofolate + Dihydrolipolprotein  (cytosol)

15. dihydrolipoylprotein:NAD+ oxidoreductase, EC 1.8.1.4
   NAD + Dihydrolipolprotein <=> NADH + H+ + Lipoylprotein  (cytosol)

16. glycine:lipoylprotein oxidoreductase (decarboxylating and, EC 1.4.4.2
   Glycine + H+ + Lipoylprotein => CO2 + S-Aminomethyldihydrolipoylprotein  (cytosol)

17. ATP:L-aspartate 4-phosphotransferase, EC 2.7.2.4
   ATP + L-Aspartate + H+ <=> ADP + 4-Phospho-L-aspartate  (cytosol)

18. L-Aspartate-4-semialdehyde:NADP+ oxidoreductase (phosphorylating), EC 1.2.1.11
   NADP + Phosphate + L-Aspartate4-semialdehyde <=> NADPH + 4-Phospho-L-aspartate  (cytosol)

19. Sarcosine:oxygen oxidoreductase (demethylating), EC 1.5.3.1
   H2O + O2 + Sarcosine => H2O2 + Glycine + Formaldehyde  (cytosol)

20. L-Threonine:NAD+ oxidoreductase, EC 1.1.1.103
   NADH + H+ + L-2-Amino-acetoacetate => NAD + L-Threonine  (cytosol)

21. L-Homoserine:NAD+ oxidoreductase, EC 1.1.1.3
   NADH + H+ + L-Aspartate4-semialdehyde => NAD + L-Homoserine  (cytosol)

22. L-Homoserine:NADP+ oxidoreductase, EC 1.1.1.3
   NADPH + H+ + L-Aspartate4-semialdehyde => NADP + L-Homoserine  (cytosol)

23. L-Allothreonine acetaldehyde-lyase, EC 4.1.2.5
   L-Allothreonine => Glycine + Acetaldehyde  (cytosol)

24. L-2,4-diaminobutanoate carboxy-lyase, EC 4.1.1.86
   H+ + L-2,4-Diaminobutyrate => CO2 + 1,3-Propanediamine  (cytosol)